One subsystem of iNX1344_original (zoey-rw/soil_microbe_GEMs), a genome-scale metabolic model of an organism or community that the file does not name: 5 reactions and 11 genes.

1. Rnxatu1113
   M00003 + M00873 -> 2 M00079 + M00004 + M00252  (cytosol)
   Genes: Atu0589

2. G1PTT
   M00079 + M00432 + M00102 -> M00013 + M00748  (cytosol)
   Genes: Atu4615 Closed in the default model.

3. Rnxatu1109
   M00748 -> M00001 + M03582  (cytosol)
   Genes: Atu4617 or Atu3316 Closed in the default model.

4. Rnxatu1110
   M00001 + M01001 -> M00079 + M00009 + M00136  (cytosol)
   Genes: Atu3748 or Atu4787 or Atu0694 or Atu4573 Closed in the default model.

5. Rnxatu1112
   M03582 -> M00624  (cytosol)
   Genes: Atu4808 or Atu4618 or Atu4799 Closed in the default model.

Subsystem: Streptomycin biosynthesis